2702.455 (emmamglass/bacterialvaginosis_interactions): Amino sugar and nucleotide sugar metabolism
Organism: Gardnerella vaginalis
12 reactions and 11 genes.
The model file names no subsystems; reactions are grouped by the subsystem or pathway that their identifiers have in BiGG, VMH, KEGG or MetaCyc, so a group may be only a fragment of its pathway.
The model names genes by KEGG entries, such as rim:ROI_35740. These are probably homologs, not this organism's own genes.

1. chitobiose N-acetylglucosaminohydrolase (rxn15005_c), EC 3.2.1.52
   Chitobiose + H2O <=> 2 N-Acetyl-beta-D-glucosamine  (cytosol)
   Genes: rim:ROI_35740 or vig:BKP57_05100

2. Udp-4-Deoxy-4-Formamido-L-Arabinose:Undecaprenyl-Phosphate 4-Deoxy-4-Formamido-L-Arabinosyltransferase (rxn07476_c), EC 2.4.2.-, 2.7.8.30
   Undecaprenylphosphate + UDP-L-Ara4FN + H+ <=> Undecaprenyl phosphate alpha-L-Ara4FN + UDP  (cytosol)
   Genes: dao:Desac_2864

3. N-Acetyl-D-glucosamine 6-phosphate 2-epimerase (rxn01506_c), EC 5.1.3.9
   N-Acetyl-D-glucosamine 6-phosphate <=> N-Acetylmannosamine 6-phosphate  (cytosol)
   Genes: gvg:HMPREF0421_20175

4. UDP-N-acetylmuramate:NADP+ oxidoreductase (rxn02285_c), EC 1.1.1.158, 1.3.1.98
   NADP + UDP-MurNAc <=> NADPH + H+ + UDP-N-acetylglucosamine enolpyruvate  (cytosol)
   Genes: gva:HMPREF0424_0240

5. UDP-N-acetylmuramate:NADP+ oxidoreductase (rxn02284_c), EC 1.1.1.158, 1.3.1.98
   UDP-MurNAc + NAD <=> NADH + H+ + UDP-N-acetylglucosamine enolpyruvate  (cytosol)
   Genes: gva:HMPREF0424_0240

6. N-Acetyl-D-glucosamine-6-phosphate amidohydrolase (rxn01484_c), EC 3.5.1.25
   H2O + N-Acetyl-D-glucosamine 6-phosphate <=> Acetate + D-Glucosamine phosphate  (cytosol)
   Genes: gvg:HMPREF0421_20182

7. D-Glucosamine-6-Phosphate Aminohydrolase (Ketol Isomerizing) (rxn15061_c), EC 3.5.99.6
   D-Glucosamine phosphate + H2O <=> NH3 + 6-O-phosphonato-beta-D-fructofuranose  (cytosol)
   Genes: gvh:HMPREF9231_0060

8. Phosphoglucosamine Mutase (rxn32450_c), EC 5.4.2.10
   D-Glucosamine phosphate <=> D-Glucosamine1-phosphate  (cytosol)
   Genes: gva:HMPREF0424_1148

9. Glucosamine-1-Phosphate N-Acetyltransferase (rxn30020_c), EC 2.3.1.157
   D-Glucosamine1-phosphate + Acetyl-CoA => CoA + H+ + N-Acetyl-D-glucosamine1-phosphate  (cytosol)
   Genes: gva:HMPREF0424_1013

10. Udp-N-Acetylglucosamine Diphosphorylase (rxn30068_c), EC 2.7.7.23
   N-Acetyl-D-glucosamine1-phosphate + UTP <=> PPi + UDP-N-acetylglucosamine  (cytosol)
   Genes: gva:HMPREF0424_1013

11. Phosphoenolpyruvate:Udp-N-Acetyl-D-Glucosamine 1-Carboxyvinyl-Transferase (rxn00461_c), EC 2.5.1.7
   UDP-N-acetylglucosamine + Phosphoenolpyruvate => UDP-N-acetylglucosamine enolpyruvate + Phosphate  (cytosol)
   Genes: bcv:Bcav_3260 or gva:HMPREF0424_0206

12. UDP-N-acetyl-D-glucosamine 2-epimerase (rxn00297_c), EC 5.1.3.14
   UDP-N-acetylglucosamine <=> UDP-N-acetyl-D-mannosamine  (cytosol)

Genes: rim:ROI_35740, vig:BKP57_05100, bcv:Bcav_3260, gva:HMPREF0424_0206, dao:Desac_2864, gvh:HMPREF9231_0060, gvg:HMPREF0421_20175, gva:HMPREF0424_1013, gva:HMPREF0424_0240, gvg:HMPREF0421_20182, gva:HMPREF0424_1148